C_beijerinckii_791 (DriesClose/Validation-PaRMMoSaHN): 6-gingerol analog biosynthesis (engineered)
Organism: an organism or community that the file does not name
34 reactions and 1 gene.

- ATP + CoA + Butyrate → PPi + H+ + AMP + Butyryl-CoA in the cytosol. Butanoate:CoA ligase (AMP-forming) (EC 6.2.1.3), encoded by HFBJIN_10905. KEGG R01176; MetaNetX MNXR106852.
- ATP + CoA + Palmitate → PPi + H+ + AMP + Palmitoyl-CoA in the cytosol. Palmitate:CoA ligase (AMP-forming) (EC 6.2.1.3), encoded by HFBJIN_10905. KEGG R01280; MetaNetX MNXR99153.
- ATP + CoA + Ferulate → PPi + H+ + AMP + Feruloyl-CoA in the cytosol. Ferulate:CoA ligase (AMP-forming) (EC 6.2.1.34), encoded by HFBJIN_10905. KEGG R02194; MetaNetX MNXR99582.
- ATP + CoA + fa1 → PPi + AMP + fa1coa in the cytosol. FACOAL140(ISO) (EC 6.2.1.3), encoded by HFBJIN_10905.
- ATP + CoA + fa4 → PPi + AMP + fa4coa in the cytosol. FACOAL150(anteiso) (EC 6.2.1.3), encoded by HFBJIN_10905.
- ATP + CoA + fa3 → PPi + AMP + fa3coa in the cytosol. FACOAL150(ISO) (EC 6.2.1.3), encoded by HFBJIN_10905.
- ATP + CoA + fa6 → PPi + AMP + fa6coa in the cytosol. FACOAL160(ISO) (EC 6.2.1.3), encoded by HFBJIN_10905.
- ATP + CoA + fa12 → PPi + AMP + fa12coa in the cytosol. FACOAL170(anteiso) (EC 6.2.1.3), encoded by HFBJIN_10905.
- ATP + CoA + fa11 → PPi + AMP + fa11coa in the cytosol. FACOAL170(ISO) (EC 6.2.1.3), encoded by HFBJIN_10905.
- ATP + CoA + Myristic acid → PPi + H+ + AMP + Myristoyl-CoA in the cytosol. acyl-coenzyme A ligase (EC 6.2.1.3), encoded by HFBJIN_10905.
- ATP [cytosol] + CoA [cytosol] + H+ [extracellular space] + Decanoate [extracellular space] → PPi [cytosol] + 2 H+ [cytosol] + AMP [cytosol] + Decanoyl-CoA [cytosol]. fatty-acid-CoA ligase (decanoate transport via vectoral Co-A coupling) (EC 6.2.1.3), encoded by HFBJIN_10905.
- ATP [cytosol] + CoA [cytosol] + H+ [extracellular space] + ddca [extracellular space] → PPi [cytosol] + 2 H+ [cytosol] + AMP [cytosol] + Lauroyl-CoA [cytosol]. fatty-acid-CoA ligase (dodecanoate transport via vectoral Co-A coupling) (EC 6.2.1.3), encoded by HFBJIN_10905.
- ATP [cytosol] + CoA [cytosol] + H+ [extracellular space] + Myristic acid [extracellular space] → PPi [cytosol] + 2 H+ [cytosol] + AMP [cytosol] + Myristoyl-CoA [cytosol]. fatty-acid-CoA ligase (tetradecanoate transport via vectoral Co-A coupling) (EC 6.2.1.3), encoded by HFBJIN_10905.
- ATP [cytosol] + CoA [cytosol] + H+ [extracellular space] + tetradecenoate [extracellular space] → PPi [cytosol] + H+ [cytosol] + AMP [cytosol] + Tetradecenoyl-CoA [cytosol]. fatty-acid-CoA ligase (tetradecenoate transport via vectoral Co-A coupling) (EC 6.2.1.3), encoded by HFBJIN_10905.
- ATP [cytosol] + CoA [cytosol] + H+ [extracellular space] + Palmitate [extracellular space] → PPi [cytosol] + 2 H+ [cytosol] + AMP [cytosol] + Palmitoyl-CoA [cytosol]. fatty-acid-CoA ligase (hexadecanoate transport via vectoral Co-A coupling) (EC 6.2.1.3), encoded by HFBJIN_10905.
- ATP [cytosol] + CoA [cytosol] + H+ [extracellular space] + hexadecenoate [extracellular space] → PPi [cytosol] + H+ [cytosol] + AMP [cytosol] + Hexadecenoyl-CoA [cytosol]. fatty-acid-CoA ligase (hexadecenoate transport via vectoral Co-A coupling) (EC 6.2.1.3), encoded by HFBJIN_10905.
- ATP [cytosol] + CoA [cytosol] + H+ [extracellular space] + ocdca [extracellular space] → PPi [cytosol] + 2 H+ [cytosol] + AMP [cytosol] + strcoa [cytosol]. fatty-acid-CoA ligase (octadecanoate transport via vectoral Co-A coupling) (EC 6.2.1.3), encoded by HFBJIN_10905.
- ATP [cytosol] + CoA [cytosol] + H+ [extracellular space] + octadecenoate [extracellular space] → PPi [cytosol] + H+ [cytosol] + AMP [cytosol] + Octadecenoyl-CoA [cytosol]. fatty-acid-CoA ligase (octadecenoate transport via vectoral Co-A coupling) (EC 6.2.1.3), encoded by HFBJIN_10905.
- ATP [cytosol] + CoA [cytosol] + H+ [extracellular space] + Hexanoate [extracellular space] → PPi [cytosol] + 2 H+ [cytosol] + AMP [cytosol] + Hexanoyl-CoA [cytosol]. fatty-acid-CoA ligase (hexanoate transport via vectoral Co-A coupling) (EC 6.2.1.3), encoded by HFBJIN_10905.
- ATP [cytosol] + CoA [cytosol] + H+ [extracellular space] + octanoate [extracellular space] → PPi [cytosol] + 2 H+ [cytosol] + AMP [cytosol] + Octanoyl-CoA [cytosol]. fatty-acid-CoA ligase (octanoate transport via vectoral Co-A coupling) (EC 6.2.1.3), encoded by HFBJIN_10905.
- ATP + CoA + octanoate → PPi + H+ + AMP + Octanoyl-CoA in the cytosol. octanoyl-CoA ligase (EC 6.2.1.3), encoded by HFBJIN_10905. MetaNetX MNXR99205.
- ATP + CoA + octadecynoate → PPi + AMP + Octadecynoyl-CoA in the cytosol. fatty-acid--CoA ligase (octadecynoate) (EC 6.2.1.3), encoded by HFBJIN_10905.
- ATP + CoA + ocdca → PPi + H+ + AMP + strcoa in the cytosol. acyl-coenzyme A ligase (EC 6.2.1.3), encoded by HFBJIN_10905. MetaNetX MNXR99164.
- ATP + CoA + ddca → PPi + H+ + AMP + Lauroyl-CoA in the cytosol. acyl-coenzyme A ligase (EC 6.2.1.3), encoded by HFBJIN_10905. MetaNetX MNXR120051.
- ATP + CoA + Decanoate → PPi + H+ + AMP + Decanoyl-CoA in the cytosol. fatty-acid--CoA ligase (decanoate), peroxisomal (EC 6.2.1.3), encoded by HFBJIN_10905. MetaNetX MNXR118203.
- ATP + CoA + Fatty acid (Iso-C16:1) ⇌ PPi + H+ + AMP + Iso-C16:1 CoA in the cytosol. fatty-acid--CoA ligase (Iso-C16:1) (EC 6.2.1.3), encoded by HFBJIN_10905.
- ATP + CoA + Fatty acid (Anteiso-C17:1) ⇌ PPi + H+ + AMP + Anteiso-C17:1 CoA in the cytosol. fatty-acid--CoA ligase (anteiso-C17:1) (EC 6.2.1.3), encoded by HFBJIN_10905.
- ATP + CoA + Fatty acid (Iso-C17:1) ⇌ PPi + H+ + AMP + Iso-C17:1 CoA in the cytosol. fatty-acid--CoA ligase (Iso-C17:1) (EC 6.2.1.3), encoded by HFBJIN_10905.
- ATP + CoA + fa1 → PPi + AMP + Iso-C14:0 CoA in the cytosol. fatty-acid--CoA ligase (Iso-C14:0) (EC 6.2.1.3), encoded by HFBJIN_10905.
- ATP + CoA + fa4 → PPi + AMP + Anteiso-C15:0 CoA in the cytosol. fatty-acid--CoA ligase (anteiso-C15:0) (EC 6.2.1.3), encoded by HFBJIN_10905.
- ATP + CoA + fa3 → PPi + AMP + Iso-C15:0 CoA in the cytosol. fatty-acid--CoA ligase (Iso-C15:0) (EC 6.2.1.3), encoded by HFBJIN_10905.
- ATP + CoA + fa6 → PPi + AMP + Iso-C16:0 CoA in the cytosol. fatty-acid--CoA ligase (Iso-C16:0) (EC 6.2.1.3), encoded by HFBJIN_10905.
- ATP + CoA + fa11 → PPi + AMP + Iso-C17:0 CoA in the cytosol. fatty-acid--CoA ligase (Iso-C17:0) (EC 6.2.1.3), encoded by HFBJIN_10905.
- ATP + CoA + Oleate → PPi + H+ + AMP + cis-octadec-9-enoyl-coa in the cytosol. acyl coa transferase (c18:1(c9)) (EC 6.2.1.3), encoded by HFBJIN_10905. MetaNetX MNXR122919.